Pathway: Metabolic pathways - Sphingomonas hankookensis (part 7 of 7)
KEGG pathway shan01100
Organism: Sphingomonas hankookensis (Prokaryotes > Bacteria > Alphaproteobacteria > Sphingomonas)
Derived from the reference map by orthology, which does not show that the pathway is active here.

## Further reactions
  UDP-L-arabinose <=> UDP-L-arabinofuranose (R09009, EC 5.4.99.9). Catalysed by UDP-galactopyranose mutase: glf.
  Arabinan <=> L-Arabinose. Arabinan + H2O <=> Arabinan + L-Arabinose (R01762, EC 3.2.1.55). Catalysed by alpha-L-arabinofuranosidase: PPZ50_00920.
  Lactose <=> alpha-D-Glucose + D-Galactose. Lactose + H2O <=> alpha-D-Glucose + D-Galactose (R01678, EC 3.2.1.23). Catalysed by beta-galactosidase: PPZ50_06115.
  Raffinose <=> Sucrose. Raffinose + H2O <=> D-Galactose + Sucrose (R01103, EC 3.2.1.22). Catalysed by alpha-galactosidase: PPZ50_16235.
  Melibiose <=> D-Glucose. Melibiose + H2O <=> D-Galactose + D-Glucose (R01101, EC 3.2.1.22). Catalysed by alpha-galactosidase: PPZ50_16235.
  D-Gal alpha 1->6D-Gal alpha 1->6D-Glucose <=> D-Galactose. D-Gal alpha 1->6D-Gal alpha 1->6D-Glucose + H2O <=> D-Galactose + Melibiose (R05549, EC 3.2.1.22). Catalysed by alpha-galactosidase: PPZ50_16235.
  Raffinose <=> Stachyose. Stachyose + H2O <=> Raffinose + D-Galactose (R03634, EC 3.2.1.22). Catalysed by alpha-galactosidase: PPZ50_16235.
  sn-Glycerol 3-phosphate <=> Glycerone phosphate. sn-Glycerol 3-phosphate + NAD+ <=> Glycerone phosphate + NADH + H+ (R00842, EC 1.1.1.94). Catalysed by glycerol-3-phosphate dehydrogenase (NAD(P)+): PPZ50_03500.
  sn-Glycerol 3-phosphate <=> Glycerone phosphate. sn-Glycerol 3-phosphate + NADP+ <=> Glycerone phosphate + NADPH + H+ (R00844, EC 1.1.1.94). Catalysed by glycerol-3-phosphate dehydrogenase (NAD(P)+): PPZ50_03500.
  sn-Glycerol 3-phosphate <=> 1-Acyl-sn-glycerol 3-phosphate. Acyl phosphate + sn-Glycerol 3-phosphate <=> 1-Acyl-sn-glycerol 3-phosphate + Orthophosphate (R12241, EC 2.3.1.275). Catalysed by acyl phosphate:glycerol-3-phosphate acyltransferase: plsY (PPZ50_04625).
  N-Acetyl-D-glucosamine 6-phosphate <=> D-Glucosamine 6-phosphate. N-Acetyl-D-glucosamine 6-phosphate + H2O <=> D-Glucosamine 6-phosphate + Acetate (R02059, EC 3.5.1.25). Catalysed by N-acetylglucosamine-6-phosphate deacetylase: nagA (PPZ50_06165).
  N-Acetyl-D-glucosamine 6-phosphate <=> N-Acetylmuramic acid 6-phosphate. (R)-Lactate + N-Acetyl-D-glucosamine 6-phosphate <=> N-Acetylmuramic acid 6-phosphate + H2O (R08555, EC 4.2.1.126). Catalysed by N-acetylmuramic acid 6-phosphate etherase: PPZ50_06615.
  Phytic acid <=> D-myo-Inositol 1,2,4,5,6-pentakisphosphate. Phytic acid + H2O <=> D-myo-Inositol 1,2,4,5,6-pentakisphosphate + Orthophosphate (R03371, EC 3.1.3.8). Catalysed by 3-phytase: PPZ50_00870.
  Phytic acid <=> Inositol 1,2,3,5,6-pentakisphosphate. Phytic acid + H2O <=> Inositol 1,2,3,5,6-pentakisphosphate + Orthophosphate (R03372, EC 3.1.3.26). Catalysed by 4-phytase / acid phosphatase: PPZ50_15935.
  Lactosylceramide <=> Globotriaosylceramide. H2O + Globotriaosylceramide <=> D-Galactose + Lactosylceramide (R05961, EC 3.2.1.22). Catalysed by alpha-galactosidase: PPZ50_16235.
  Globotriaosylceramide <=> Globoside. H2O + Globoside <=> N-Acetyl-D-galactosamine + Globotriaosylceramide (R05963, EC 3.2.1.52). Catalysed by hexosaminidase: PPZ50_06145.
  GM3 <=> GM2. GM2 + H2O <=> GM3 + N-Acetyl-D-galactosamine (R06004, EC 3.2.1.52). Catalysed by hexosaminidase: PPZ50_06145.
  5-Dehydro-4-deoxy-D-glucuronate <=> (4S)-4,6-Dihydroxy-2,5-dioxohexanoate (R04383, EC 5.3.1.17). Catalysed by 4-deoxy-L-threo-5-hexosulose-uronate ketol-isomerase: kduI (PPZ50_08925).
  CDP-diacylglycerol <=> Phosphatidylglycerophosphate. CDP-diacylglycerol + sn-Glycerol 3-phosphate <=> CMP + Phosphatidylglycerophosphate (R01801, EC 2.7.8.5). Catalysed by CDP-diacylglycerol---glycerol-3-phosphate 3-phosphatidyltransferase: pgsA (PPZ50_16105).
  D-Glucose 6-phosphate <=> D-Fructose 6-phosphate (R00771, EC 5.3.1.9). Catalysed by glucose-6-phosphate isomerase: pgi.
  Lactosylceramide <=> Glucosylceramide. Lactosylceramide + H2O <=> Glucosylceramide + D-Galactose (R03355, EC 3.2.1.23). Catalysed by beta-galactosidase: PPZ50_06115.
  Lactosylceramide sulfate <=> Gangliotriaosylceramide-II3 sulfate. Gangliotriaosylceramide-II3 sulfate + H2O <=> Lactosylceramide sulfate + N-Acetyl-D-galactosamine (R12963, EC 3.2.1.52). Catalysed by hexosaminidase: PPZ50_06145.
  Glutathione <=> Cys-Gly. Glutathione + H2O <=> Cys-Gly + L-Glutamate (R00494, EC 3.4.19.13). Catalysed by gamma-glutamyltranspeptidase / glutathione hydrolase: ggt (PPZ50_15240).
  Cys-Gly <=> Glycine + L-Cysteine. Cys-Gly + H2O <=> L-Cysteine + Glycine (R00899, EC 3.4.11.1, 3.4.11.2). Catalysed by leucyl aminopeptidase: PPZ50_10195, PPZ50_10590; aminopeptidase N: pepN (PPZ50_04230).
  Glutathione <=> (5-L-Glutamyl)-L-amino acid. Glutathione + L-Amino acid <=> Cys-Gly + (5-L-Glutamyl)-L-amino acid (R01262, EC 2.3.2.2). Catalysed by gamma-glutamyltranspeptidase / glutathione hydrolase: ggt.
  Glutathione <=> R-S-Glutathione. RX + Glutathione <=> Halide + R-S-Glutathione (R03522, EC 2.5.1.18). Catalysed by glutathione S-transferase: PPZ50_03210, PPZ50_04960, PPZ50_04995, PPZ50_07205, PPZ50_12940, PPZ50_14280.
  R-S-Glutathione <=> R-S-Cysteinylglycine. R-S-Glutathione + H2O <=> R-S-Cysteinylglycine + L-Glutamate (R03916, EC 2.3.2.2). Catalysed by gamma-glutamyltranspeptidase / glutathione hydrolase: ggt.
  R-S-Cysteinylglycine <=> S-Substituted L-cysteine. R-S-Cysteinylglycine + H2O <=> S-Substituted L-cysteine + Glycine (R04951, EC 3.4.11.1, 3.4.11.2). Catalysed by leucyl aminopeptidase: PPZ50_10195, PPZ50_10590; aminopeptidase N: pepN.
  Glutathione disulfide <=> Glutathione. 2 Glutathione + NADP+ <=> Glutathione disulfide + NADPH + H+ (R00115, EC 1.8.1.7). Catalysed by glutathione reductase (NADPH): gorA (PPZ50_08090).
  Glutathione disulfide <=> Glutathione. Hydrogen peroxide + 2 Glutathione <=> Glutathione disulfide + 2 H2O (R00274, EC 1.11.1.9). Catalysed by glutathione peroxidase: PPZ50_12240.
  Glutathione disulfide <=> Glutathione. 2 Glutathione + ROOH <=> Glutathione disulfide + H2O + ROH (R12578, EC 1.11.1.27). Catalysed by glutaredoxin/glutathione-dependent peroxiredoxin: PPZ50_13655.
  L-Fucose <=> L-Fucono-1,5-lactone. L-Fucose + NAD+ <=> L-Fucono-1,5-lactone + NADH + H+ (R08926, EC 1.1.1.122). Catalysed by D-threo-aldose 1-dehydrogenase: PPZ50_04540.
  L-Fucono-1,5-lactone <=> L-Fuconate. L-Fucono-1,5-lactone + H2O <=> L-Fuconate (R10689, EC 3.1.1.120). Catalysed by L-fucono-1,5-lactonase: PPZ50_00585.
  Nitroalkane <=> Nitrite. Ethylnitronate + Oxygen + Reduced FMN <=> Acetaldehyde + Nitrite + FMN + H2O (R00025, EC 1.13.12.16). Catalysed by nitronate monooxygenase: PPZ50_10255.
  4-Carboxy-4-hydroxy-2-oxoadipate <=> Oxaloacetate. 4-Carboxy-4-hydroxy-2-oxoadipate <=> Oxaloacetate + Pyruvate (R00350, EC 4.1.3.17). Catalysed by 4-hydroxy-4-methyl-2-oxoglutarate aldolase: ligK.
  4-Hydroxy-2-oxoglutarate <=> Glyoxylate. 4-Hydroxy-2-oxoglutarate <=> Pyruvate + Glyoxylate (R00470, EC 4.1.3.42). Catalysed by 2-dehydro-3-deoxyphosphogluconate aldolase / (4S)-4-hydroxy-2-oxoglutarate aldolase: eda.
  L-Asparagine <=> L-Aspartate. L-Asparagine + H2O <=> L-Aspartate + Ammonia (R00485, EC 3.5.1.1). Catalysed by L-asparaginase / beta-aspartyl-peptidase: PPZ50_13800.
  Nitrile <=> Ammonia. Nitrile + 2 H2O <=> Carboxylate + Ammonia (R00540, EC 3.5.5.1). Catalysed by nitrilase: PPZ50_11080.
  L-Asparagine <=> L-Aspartate. ATP + L-Aspartate + L-Glutamine + H2O <=> AMP + Diphosphate + L-Asparagine + L-Glutamate (R00578, EC 6.3.5.4). Catalysed by asparagine synthase (glutamine-hydrolysing): PPZ50_10130.
  ITP <=> IMP. ITP + H2O <=> IMP + Diphosphate (R00720, EC 3.6.1.66). Catalysed by XTP/dITP diphosphohydrolase: rdgB; nucleoside triphosphate diphosphatase: mazG.
  ITP <=> IDP. ATP + IDP <=> ADP + ITP (R00722, EC 2.7.4.6). Catalysed by nucleoside-diphosphate kinase: ndk.
  Ethanol <=> Acetaldehyde. Ethanol + NADP+ <=> Acetaldehyde + NADPH + H+ (R00746, EC 1.1.1.2). Catalysed by alcohol dehydrogenase (NADP+): PPZ50_13840.
  Ethanol <=> Acetaldehyde. Ethanol + NAD+ <=> Acetaldehyde + NADH + H+ (R00754, EC 1.1.1.1). Catalysed by S-(hydroxymethyl)glutathione dehydrogenase / alcohol dehydrogenase: PPZ50_04545, PPZ50_08655, PPZ50_17395.
  Sucrose 6'-phosphate <=> UDP-glucose. UDP-glucose + D-Fructose 6-phosphate <=> UDP + Sucrose 6'-phosphate (R00766, EC 2.4.1.14). Catalysed by sucrose-phosphate synthase: PPZ50_01320.
  Dolichyl phosphate D-mannose <=> GDP-mannose + Dolichyl phosphate. GDP-mannose + Dolichyl phosphate <=> GDP + Dolichyl phosphate D-mannose (R01009, EC 2.4.1.83). Catalysed by dolichol-phosphate mannosyltransferase: PPZ50_14930.
  ADP-ribose <=> D-Ribose 5-phosphate. ADP-ribose + H2O <=> AMP + D-Ribose 5-phosphate (R01054, EC 3.6.1.13, 3.6.1.-). Catalysed by ADP-ribose diphosphatase: PPZ50_02260.
  Acyl-[acyl-carrier protein] <=> trans-2,3-Dehydroacyl-[acyl-carrier protein]. Acyl-[acyl-carrier protein] + NADP+ <=> trans-2,3-Dehydroacyl-[acyl-carrier protein] + NADPH + H+ (R01404, EC 1.3.1.10). Catalysed by enoyl-[acyl-carrier protein] reductase I: fabI.
  1,4-beta-D-Xylan <=> D-Xylose. D-Xylose + 1,4-beta-D-Xylan <=> 1,4-beta-D-Xylan + H2O (R01433, EC 3.2.1.37). Catalysed by xylan 1,4-beta-xylosidase: PPZ50_10455.
  D-Xylose <=> D-Xylonolactone. D-Xylose + NAD+ <=> D-Xylonolactone + NADH + H+ (R01429, EC 1.1.1.175). Catalysed by D-xylose 1-dehydrogenase: PPZ50_09780.
  D-Xylonolactone <=> D-Xylonate. D-Xylonolactone + H2O <=> D-Xylonate (R02427, EC 3.1.1.110). Catalysed by xylono-1,5-lactonase: PPZ50_09785.
  D-Xylonate <=> 2-Dehydro-3-deoxy-D-xylonate. D-Xylonate <=> 2-Dehydro-3-deoxy-D-xylonate + H2O (R02429, EC 4.2.1.82). Catalysed by xylonate dehydratase: PPZ50_05855, PPZ50_09770.
  Cob(I)alamin <=> Cobamide coenzyme. ATP + Cob(I)alamin <=> Triphosphate + Cobamide coenzyme (R01492, EC 2.5.1.17). Catalysed by cob(I)alamin adenosyltransferase: PPZ50_04295; cob(I)alamin adenosyltransferase: cobO.
  Pyridoxal <=> Pyridoxamine. Pyridoxamine + H2O + Oxygen <=> Pyridoxal + Ammonia + Hydrogen peroxide (R01710, EC 1.4.3.5). Catalysed by pyridoxamine 5'-phosphate oxidase: pdxH.
  Pyridoxal <=> Pyridoxine. Pyridoxine + Oxygen <=> Pyridoxal + Hydrogen peroxide (R01711, EC 1.4.3.5). Catalysed by pyridoxamine 5'-phosphate oxidase: pdxH.
  (R)-S-Lactoylglutathione <=> (R)-Lactate. (R)-S-Lactoylglutathione + H2O <=> Glutathione + (R)-Lactate (R01736, EC 3.1.2.6). Catalysed by hydroxyacylglutathione hydrolase: gloB (PPZ50_01185), PPZ50_02305.
  O-Acetyl-L-homoserine <=> L-Homoserine. Acetyl-CoA + L-Homoserine <=> CoA + O-Acetyl-L-homoserine (R01776, EC 2.3.1.31). Catalysed by homoserine O-acetyltransferase/O-succinyltransferase: PPZ50_03525.
  D-Glucosamine <=> D-Glucosamine 6-phosphate. ATP + D-Glucosamine <=> ADP + D-Glucosamine 6-phosphate (R01961, EC 2.7.1.8). Catalysed by glucosamine kinase: PPZ50_06740.
  Imidazole-4-acetaldehyde <=> Imidazole-4-acetate. Imidazole-4-acetaldehyde + NAD+ + H2O <=> Imidazole-4-acetate + NADH + H+ (R04065, EC 1.2.1.3). Catalysed by aldehyde dehydrogenase (NAD+): PPZ50_10810.
  Mannitol <=> D-Mannitol 1-phosphate. D-Mannitol 1-phosphate + H2O <=> Mannitol + Orthophosphate (R02167, EC 3.1.3.22). Catalysed by mannitol-1-/sugar-/sorbitol-6-phosphatase: PPZ50_03405.
  Nicotinamide D-ribonucleotide <=> NAD+. NAD+ + H2O <=> AMP + Nicotinamide D-ribonucleotide (R00103, EC 3.6.1.22, 3.6.1.9). Catalysed by NAD+ diphosphatase: nudC; nucleoside triphosphate diphosphatase: mazG.
  Nicotinamide D-ribonucleotide <=> NAD+. ATP + Nicotinamide D-ribonucleotide <=> Diphosphate + NAD+ (R00137, EC 2.7.7.18). Catalysed by nicotinate-nucleotide adenylyltransferase: PPZ50_01510.
  Nicotinamide D-ribonucleotide <=> Nicotinate D-ribonucleotide. Nicotinamide D-ribonucleotide + H2O <=> Nicotinate D-ribonucleotide + Ammonia (R02322, EC 3.5.1.42). Catalysed by nicotinamide-nucleotide amidase: PPZ50_09260, PPZ50_10670.
  Deoxycytidine <=> Deoxyuridine. Deoxycytidine + H2O <=> Deoxyuridine + Ammonia (R02485, EC 3.5.4.5). Catalysed by cytidine deaminase: PPZ50_13175.
  Deoxyuridine <=> dUMP. ATP + Deoxyuridine <=> ADP + dUMP (R02099, EC 2.7.1.21). Catalysed by thymidine kinase: PPZ50_02130.
  (R)-Lactaldehyde <=> Methylglyoxal. (R)-Lactaldehyde + NAD+ <=> Methylglyoxal + NADH + H+ (R02527, EC 1.1.1.79). Catalysed by glyoxylate/hydroxypyruvate reductase: PPZ50_09275.
  (R)-S-Lactoylglutathione <=> Methylglyoxal. (R)-S-Lactoylglutathione <=> Glutathione + Methylglyoxal (R02530, EC 4.4.1.5). Catalysed by lactoylglutathione lyase: PPZ50_01190, gloA (PPZ50_06850).
  beta-D-Fructose 6-phosphate <=> alpha-D-Glucose 6-phosphate. alpha-D-Glucose 6-phosphate <=> beta-D-Fructose 6-phosphate (R02740, EC 5.3.1.9). Catalysed by glucose-6-phosphate isomerase: pgi.
  3-Oxoacyl-[acyl-carrier protein] <=> (3R)-3-Hydroxyacyl-[acyl-carrier protein]. (3R)-3-Hydroxyacyl-[acyl-carrier protein] + NADP+ <=> 3-Oxoacyl-[acyl-carrier protein] + NADPH + H+ (R02767, EC 1.1.1.100). Catalysed by 3-oxoacyl-[acyl-carrier protein] reductase: PPZ50_02690, PPZ50_10815, fabG.
  (3R)-3-Hydroxyacyl-[acyl-carrier protein] <=> trans-2,3-Dehydroacyl-[acyl-carrier protein]. (3R)-3-Hydroxyacyl-[acyl-carrier protein] <=> trans-2,3-Dehydroacyl-[acyl-carrier protein] + H2O (R10208, EC 4.2.1.59). Catalysed by 3-hydroxyacyl-[acyl-carrier-protein] dehydratase: fabZ.
  UDP-N-acetylmuramoyl-L-alanine <=> UDP-N-acetylmuramoyl-L-alanyl-D-glutamate. ATP + UDP-N-acetylmuramoyl-L-alanine + D-Glutamate <=> ADP + Orthophosphate + UDP-N-acetylmuramoyl-L-alanyl-D-glutamate (R02783, EC 6.3.2.9). Catalysed by UDP-N-acetylmuramoylalanine--D-glutamate ligase: murD (PPZ50_08765).
  UDP-N-acetylmuramoyl-L-alanyl-gamma-D-glutamyl-L-lysine <=> UDPMurNAc(oyl-L-Ala-D-gamma-Glu-L-Lys-D-Ala-D-Ala). ATP + UDP-N-acetylmuramoyl-L-alanyl-gamma-D-glutamyl-L-lysine + D-Alanyl-D-alanine <=> ADP + Orthophosphate + UDPMurNAc(oyl-L-Ala-D-gamma-Glu-L-Lys-D-Ala-D-Ala) (R04573, EC 6.3.2.10). Catalysed by UDP-N-acetylmuramoyl-tripeptide--D-alanyl-D-alanine ligase: PPZ50_08755.
  UDPMurNAc(oyl-L-Ala-D-gamma-Glu-L-Lys-D-Ala-D-Ala) <=> MurAc(oyl-L-Ala-D-gamma-Glu-L-Lys-D-Ala-D-Ala)-diphospho-undecaprenol. UDPMurNAc(oyl-L-Ala-D-gamma-Glu-L-Lys-D-Ala-D-Ala) + di-trans,poly-cis-Undecaprenyl phosphate <=> UMP + MurAc(oyl-L-Ala-D-gamma-Glu-L-Lys-D-Ala-D-Ala)-diphospho-undecaprenol (R05629, EC 2.7.8.13). Catalysed by phospho-N-acetylmuramoyl-pentapeptide-transferase: mraY.
  MurAc(oyl-L-Ala-D-gamma-Glu-L-Lys-D-Ala-D-Ala)-diphospho-undecaprenol <=> Undecaprenyl-diphospho-N-acetylmuramoyl-(N-acetylglucosamine)-L-alanyl-gamma-D-glutamyl-L-lysyl-D-alanyl-D-alanine. MurAc(oyl-L-Ala-D-gamma-Glu-L-Lys-D-Ala-D-Ala)-diphospho-undecaprenol + UDP-N-acetyl-alpha-D-glucosamine <=> Undecaprenyl-diphospho-N-acetylmuramoyl-(N-acetylglucosamine)-L-alanyl-gamma-D-glutamyl-L-lysyl-D-alanyl-D-alanine + UDP (R05662, EC 2.4.1.227). Catalysed by UDP-N-acetylglucosamine--N-acetylmuramyl-(pentapeptide) pyrophosphoryl-undecaprenol N-acetylglucosamine transferase: murG.
  XTP <=> Xanthosine 5'-phosphate. XTP + H2O <=> Xanthosine 5'-phosphate + Diphosphate (R02720, EC 3.6.1.66). Catalysed by XTP/dITP diphosphohydrolase: rdgB.
  Pantetheine <=> Pantetheine 4'-phosphate. ATP + Pantetheine <=> ADP + Pantetheine 4'-phosphate (R02971, EC 2.7.1.33). Catalysed by type III pantothenate kinase: PPZ50_09475.
  3-Mercaptolactate <=> Mercaptopyruvate. 3-Mercaptolactate + NAD+ <=> Mercaptopyruvate + NADH + H+ (R03104, EC 1.1.1.27). Catalysed by L-lactate dehydrogenase: PPZ50_08345.
  UDP-N-acetylmuramoyl-L-alanine <=> UDP-N-acetylmuramate. ATP + UDP-N-acetylmuramate + L-Alanine <=> ADP + Orthophosphate + UDP-N-acetylmuramoyl-L-alanine (R03193, EC 6.3.2.8). Catalysed by UDP-N-acetylmuramate--alanine ligase: murC (PPZ50_08780).
  4-Trimethylammoniobutanal <=> 4-Trimethylammoniobutanoate. 4-Trimethylammoniobutanal + NAD+ + H2O <=> 4-Trimethylammoniobutanoate + NADH + H+ (R03283, EC 1.2.1.3). Catalysed by aldehyde dehydrogenase (NAD+): PPZ50_10810.
  Carbamate <=> Carbamoyl phosphate. ATP + Carbamate <=> ADP + Carbamoyl phosphate (R01395, EC 6.3.5.5). Catalysed by carbamoyl-phosphate synthase large subunit: carB; carbamoyl-phosphate synthase small subunit: carA.
  D-Allose 6-phosphate <=> D-Allulose 6-phosphate (R09030, EC 5.3.1.6). Catalysed by ribose 5-phosphate isomerase B: rpiB.
  L-Selenocysteine <=> L-Alanine + Hydrogen selenide. L-Selenocysteine + Reduced acceptor <=> Hydrogen selenide + L-Alanine + Acceptor (R03599, EC 4.4.1.16). Catalysed by cysteine desulfurase / selenocysteine lyase: PPZ50_15200.
  2-Dehydro-3-deoxy-L-fuconate <=> L-Fuconate. L-Fuconate <=> 2-Dehydro-3-deoxy-L-fuconate + H2O (R03688, EC 4.2.1.68). Catalysed by L-fuconate dehydratase: PPZ50_05590.
  Phylloquinone <=> Phylloquinol. Phylloquinone + NADH + H+ <=> Phylloquinol + NAD+ (R03816, EC 1.6.5.2). Catalysed by NAD(P)H dehydrogenase (quinone): wrbA; NAD(P)H dehydrogenase (quinone): PPZ50_08600.
  Glutaminyl-tRNA <=> L-Glutamyl-tRNA(Gln). Glutaminyl-tRNA + L-Glutamate + Orthophosphate + ADP <=> L-Glutamyl-tRNA(Gln) + L-Glutamine + ATP + H2O (R03905, EC 6.3.5.7). Catalysed by aspartyl-tRNA(Asn)/glutamyl-tRNA(Gln) amidotransferase subunit A: gatA (PPZ50_11570); aspartyl-tRNA(Asn)/glutamyl-tRNA(Gln) amidotransferase subunit B: gatB (PPZ50_11560); aspartyl-tRNA(Asn)/glutamyl-tRNA(Gln) amidotransferase subunit C: gatC (PPZ50_11575).
  3-Hydroxyisovaleryl-CoA <=> 3-Methylcrotonyl-CoA. 3-Hydroxyisovaleryl-CoA <=> 3-Methylcrotonyl-CoA + H2O (R04137, EC 4.2.1.17). Catalysed by enoyl-CoA hydratase: PPZ50_16195.
  Globoside <=> alpha-D-Galactosyl-(1->4)-beta-D-galactosyl-(1->4)-beta-D-glucosyl-(1<->1)-ceramide. alpha-D-Galactosyl-(1->4)-beta-D-galactosyl-(1->4)-beta-D-glucosyl-(1<->1)-ceramide + N-Acetyl-D-galactosamine <=> Globoside + H2O (R04184, EC 3.2.1.52). Catalysed by hexosaminidase: PPZ50_06145.
  alpha-D-Galactosyl-(1->4)-beta-D-galactosyl-(1->4)-beta-D-glucosyl-(1<->1)-ceramide <=> Lactosylceramide. alpha-D-Galactosyl-(1->4)-beta-D-galactosyl-(1->4)-beta-D-glucosyl-(1<->1)-ceramide + H2O <=> D-Galactose + Lactosylceramide (R03618, EC 3.2.1.22). Catalysed by alpha-galactosidase: PPZ50_16235.
  (2S,3S)-3-Hydroxy-2-methylbutanoyl-CoA <=> 2-Methylbut-2-enoyl-CoA. (2S,3S)-3-Hydroxy-2-methylbutanoyl-CoA <=> 2-Methylbut-2-enoyl-CoA + H2O (R04204, EC 4.2.1.17). Catalysed by enoyl-CoA hydratase: PPZ50_16195.
  2-Methylbut-2-enoyl-CoA <=> (S)-2-Methylbutanoyl-CoA. (S)-2-Methylbutanoyl-CoA + Acceptor <=> 2-Methylbut-2-enoyl-CoA + Reduced acceptor (R03172, EC 1.3.8.7). Catalysed by acyl-CoA dehydrogenase: PPZ50_12180, PPZ50_12210.
  2-Hydroxy-2-hydropyrone-4,6-dicarboxylate <=> 2-Pyrone-4,6-dicarboxylate. 2-Hydroxy-2-hydropyrone-4,6-dicarboxylate + NAD+ <=> 2-Pyrone-4,6-dicarboxylate + NADH + H+ (R04278, EC 1.1.1.312). Catalysed by 2-hydroxy-4-carboxymuconate semialdehyde hemiacetal dehydrogenase: PPZ50_15795.
  2-Pyrone-4,6-dicarboxylate <=> (1E)-4-Oxobut-1-ene-1,2,4-tricarboxylate. 2-Pyrone-4,6-dicarboxylate + H2O <=> (1E)-4-Oxobut-1-ene-1,2,4-tricarboxylate (R04277, EC 3.1.1.57). Catalysed by 2-pyrone-4,6-dicarboxylate lactonase: PPZ50_15755.
  (1E)-4-Oxobut-1-ene-1,2,4-tricarboxylate <=> (1E,3E)-4-Hydroxybuta-1,3-diene-1,2,4-tricarboxylate (R07839, EC 5.3.2.8). Catalysed by 4-oxalomesaconate tautomerase: PPZ50_15760.
  2-Hydroxy-2-hydropyrone-4,6-dicarboxylate <=> 2-Pyrone-4,6-dicarboxylate. 2-Hydroxy-2-hydropyrone-4,6-dicarboxylate + NADP+ <=> 2-Pyrone-4,6-dicarboxylate + NADPH + H+ (R04279, EC 1.1.1.312). Catalysed by 2-hydroxy-4-carboxymuconate semialdehyde hemiacetal dehydrogenase: PPZ50_15795.
  4-Hydroxyphenylethanol <=> 4-Hydroxyphenylacetaldehyde. 4-Hydroxyphenylethanol + NAD+ <=> 4-Hydroxyphenylacetaldehyde + NADH + H+ (R04304, EC 1.1.1.90). Catalysed by aryl-alcohol dehydrogenase: PPZ50_10820.
  O-1-Alk-1-enyl-2-acyl-sn-glycero-3-phosphoethanolamine <=> 1-Alkenyl-2-acylglycerol. O-1-Alk-1-enyl-2-acyl-sn-glycero-3-phosphoethanolamine + H2O <=> 1-Alkenyl-2-acylglycerol + Ethanolamine phosphate (R07381, EC 3.1.4.3). Catalysed by phospholipase C: PPZ50_05110.
  4-Carboxy-4-hydroxy-2-oxoadipate <=> (1E)-4-Oxobut-1-ene-1,2,4-tricarboxylate. 4-Carboxy-4-hydroxy-2-oxoadipate <=> (1E)-4-Oxobut-1-ene-1,2,4-tricarboxylate + H2O (R04478, EC 4.2.1.83). Catalysed by 4-oxalmesaconate hydratase: PPZ50_15780.
  N-Acetyl-D-galactosaminyl-(N-acetylneuraminyl)-D-galactosyl-D-glucosylceramide <=> GM3. N-Acetyl-D-galactosaminyl-(N-acetylneuraminyl)-D-galactosyl-D-glucosylceramide + H2O <=> GM3 + N-Acetyl-D-galactosamine (R04586, EC 3.2.1.52). Catalysed by hexosaminidase: PPZ50_06145.
  Phenylpropanoate <=> cis-3-(Carboxy-ethyl)-3,5-cyclo-hexadiene-1,2-diol. Phenylpropanoate + Oxygen + NADH + H+ <=> cis-3-(Carboxy-ethyl)-3,5-cyclo-hexadiene-1,2-diol + NAD+ (R06782, EC 1.14.12.19). Catalysed by 3-phenylpropionate/trans-cinnamate dioxygenase ferredoxin reductase component: PPZ50_15710.
  5-Hydroxyindoleacetaldehyde <=> 5-Hydroxyindoleacetate. 5-Hydroxyindoleacetaldehyde + NAD+ + H2O <=> 5-Hydroxyindoleacetate + H+ + NADH (R04903, EC 1.2.1.3). Catalysed by aldehyde dehydrogenase (NAD+): PPZ50_10810.
  L-Selenocystathionine <=> Selenohomocysteine. L-Selenocystathionine + H2O <=> Selenohomocysteine + Ammonia + Pyruvate (R04941, EC 4.4.1.13). Catalysed by cysteine-S-conjugate beta-lyase: metC.
  Selenohomocysteine <=> L-Selenomethionine. Selenohomocysteine + 5-Methyltetrahydropteroyltri-L-glutamate <=> L-Selenomethionine + Tetrahydropteroyltri-L-glutamate (R09365, EC 2.1.1.13). Catalysed by 5-methyltetrahydrofolate--homocysteine methyltransferase: PPZ50_10050, metH.
  L-Selenomethionine <=> Methaneselenol. L-Selenomethionine + H2O <=> Methaneselenol + Ammonia + 2-Oxobutanoate (R04770, EC 4.4.1.11). Catalysed by methionine-gamma-lyase: PPZ50_00830.
  L-Selenomethionine <=> Selenomethionyl-tRNA(Met). ATP + L-Selenomethionine + tRNA(Met) <=> AMP + Diphosphate + Selenomethionyl-tRNA(Met) (R04773, EC 6.1.1.10). Catalysed by methionyl-tRNA synthetase: metG (PPZ50_10740).
  GA2 <=> Lactosylceramide. GA2 + H2O <=> Lactosylceramide + N-Acetyl-D-galactosamine (R03492, EC 3.2.1.52). Catalysed by hexosaminidase: PPZ50_06145.
  trans-3-Chloroacrylic acid <=> trans-3-Chloroallyl aldehyde. trans-3-Chloroallyl aldehyde + H2O <=> trans-3-Chloroacrylic acid + 2 H+ (R05237, EC 1.2.1.3). Catalysed by aldehyde dehydrogenase (NAD+): PPZ50_10810.
  trans-3-Chloroallyl aldehyde <=> trans-3-Chloro-2-propene-1-ol. trans-3-Chloro-2-propene-1-ol + NAD+ <=> trans-3-Chloroallyl aldehyde + NADH + H+ (R05233, EC 1.1.1.1). Catalysed by S-(hydroxymethyl)glutathione dehydrogenase / alcohol dehydrogenase: PPZ50_04545, PPZ50_08655, PPZ50_17395.
  cis-3-Chloroacrylic acid <=> cis-3-Chloroallyl aldehyde. cis-3-Chloroallyl aldehyde + H2O <=> cis-3-Chloroacrylic acid + 2 H+ (R05238, EC 1.2.1.3). Catalysed by aldehyde dehydrogenase (NAD+): PPZ50_10810.
  cis-3-Chloroallyl aldehyde <=> cis-3-Chloro-2-propene-1-ol. cis-3-Chloro-2-propene-1-ol + NAD+ <=> cis-3-Chloroallyl aldehyde + NADH + H+ (R05234, EC 1.1.1.1). Catalysed by S-(hydroxymethyl)glutathione dehydrogenase / alcohol dehydrogenase: PPZ50_04545, PPZ50_08655, PPZ50_17395.
  Chloroacetic acid <=> Chloroacetaldehyde. Chloroacetaldehyde + NAD+ + H2O <=> Chloroacetic acid + NADH + H+ (R05286, EC 1.2.1.3). Catalysed by aldehyde dehydrogenase (NAD+): PPZ50_10810.
  cis-2-Chloro-4-carboxymethylenebut-2-en-1,4-olide <=> 2-Chloromaleylacetate. cis-2-Chloro-4-carboxymethylenebut-2-en-1,4-olide + H2O <=> 2-Chloromaleylacetate (R05511, EC 3.1.1.45). Catalysed by carboxymethylenebutenolidase: PPZ50_02880, PPZ50_07200.
  Cobalt-precorrin 3 <=> Cobalt-precorrin 4. Cobalt-precorrin 3 + S-Adenosyl-L-methionine <=> Cobalt-precorrin 4 + S-Adenosyl-L-homocysteine (R05809, EC 2.1.1.131). Catalysed by precorrin-3B C17-methyltransferase / cobalt-factor III methyltransferase: cobJ.
  L-Allothreonine <=> Glycine. L-Allothreonine <=> Glycine + Acetaldehyde (R06171, EC 4.1.2.48). Catalysed by threonine aldolase: PPZ50_04255.
  4-Fluorocatechol <=> 3-Fluoro-cis,cis-muconate. 4-Fluorocatechol + Oxygen <=> 3-Fluoro-cis,cis-muconate (R08115, EC 1.13.11.1). Catalysed by catechol 1,2-dioxygenase: PPZ50_08240.
  3-Fluoro-cis,cis-muconate <=> 4-Fluoromuconolactone (R08116, EC 5.5.1.1). Catalysed by muconate cycloisomerase: PPZ50_08230.
  4-Fluoromuconolactone <=> 2-Maleylacetate. 4-Fluoromuconolactone + H2O <=> 2-Maleylacetate + Hydrofluoric acid (R08121, EC 3.1.1.45). Catalysed by carboxymethylenebutenolidase: PPZ50_02880, PPZ50_07200.
  Linamarin <=> Acetone cyanohydrin. Linamarin + H2O <=> Acetone cyanohydrin + beta-D-Glucose (R10040, EC 3.2.1.21). Catalysed by beta-glucosidase: PPZ50_00615, PPZ50_06135, PPZ50_09755, PPZ50_10970, PPZ50_11365, PPZ50_14195, PPZ50_14700; beta-glucosidase: PPZ50_10980.
  2-Dehydro-3-deoxy-L-fuconate <=> 2,4-Diketo-3-deoxy-L-fuconate. 2-Dehydro-3-deoxy-L-fuconate + NAD+ <=> 2,4-Diketo-3-deoxy-L-fuconate + NADH + H+ (R10690, EC 1.1.1.434). Catalysed by 2-dehydro-3-deoxy-L-fuconate 4-dehydrogenase: PPZ50_04535.
  Propan-2-ol <=> Acetone. Propan-2-ol + NAD+ <=> Acetone + NADH + H+ (R10703, EC 1.1.1.-). Catalysed by alcohol dehydrogenase: PPZ50_17800.
  (S)-2-Aminobutanoate <=> 2-Oxobutanoate. (S)-2-Aminobutanoate + 2-Oxoglutarate <=> 2-Oxobutanoate + L-Glutamate (R10991, EC 2.6.1.42). Catalysed by branched-chain amino acid aminotransferase: PPZ50_12710.
  (S)-2-Aminobutanoate <=> gamma-L-Glutamyl-L-2-aminobutyrate. ATP + L-Glutamate + (S)-2-Aminobutanoate <=> ADP + Orthophosphate + gamma-L-Glutamyl-L-2-aminobutyrate (R10993, EC 6.3.2.2). Catalysed by glutamate---cysteine ligase: PPZ50_13755.
  gamma-L-Glutamyl-L-2-aminobutyrate <=> Ophthalmate. ATP + gamma-L-Glutamyl-L-2-aminobutyrate + Glycine <=> ADP + Orthophosphate + Ophthalmate (R10994, EC 6.3.2.3). Catalysed by glutathione synthase: gshB.
  Acyl-[acyl-carrier protein] <=> Acyl phosphate. Acyl-[acyl-carrier protein] + Orthophosphate <=> Acyl phosphate + Acyl-carrier protein (R12240, EC 2.3.1.274). Catalysed by phosphate acyltransferase: plsX (PPZ50_02295).
  Daidzin <=> Daidzein. Daidzin + H2O <=> Daidzein + beta-D-Glucose (R13051, EC 3.2.1.21). Catalysed by beta-glucosidase: PPZ50_00615, PPZ50_06135, PPZ50_09755, PPZ50_10970, PPZ50_11365, PPZ50_14195, PPZ50_14700; beta-glucosidase: PPZ50_10980.
  Acyl-[acyl-carrier protein] + Malonyl-[acyl-carrier protein] <=> 3-Oxoacyl-[acyl-carrier protein] + CO2 + Acyl-carrier protein (R02768, EC 2.3.1.179). Catalysed by 3-oxoacyl-[acyl-carrier-protein] synthase II: fabF.

## Other genes on the map
  petA (PPZ50_06290): ubiquinol-cytochrome c reductase iron-sulfur subunit [K00411; EC 7.1.1.8]
  PPZ50_06295: cytochrome b/b6 [K00412]
  PPZ50_06300: cytochrome c1 [K00413]
  PPZ50_03260: acyl-CoA desaturase [K00507; EC 1.14.19.1]
  PPZ50_15030: F0F1 ATP synthase subunit A [K02108]
  PPZ50_15025: F0F1 ATP synthase subunit C [K02110]
  atpA (PPZ50_05560): F0F1 ATP synthase subunit alpha [K02111; EC 7.1.2.2, 7.2.2.1]
  atpD (PPZ50_05545): F0F1 ATP synthase subunit beta [K02112; EC 7.1.2.2, 7.2.2.1]
  PPZ50_05565: F0F1 ATP synthase subunit delta [K02113]
  PPZ50_05540: ATP synthase F1 subunit epsilon [K02114]
  PPZ50_05555: F0F1 ATP synthase subunit gamma [K02115]
  PPZ50_04150: cytochrome c oxidase assembly protein [K02258]
  ctaD (PPZ50_04180): cytochrome c oxidase subunit I [K02274; EC 7.1.1.9]
  coxB (PPZ50_04185): cytochrome c oxidase subunit II [K02275; EC 7.1.1.9]
  PPZ50_14725: c-type cytochrome [K02275; EC 7.1.1.9]
  PPZ50_04145: cytochrome c oxidase subunit 3 [K02276; EC 7.1.1.9]
  cyoC (PPZ50_06985): cytochrome o ubiquinol oxidase subunit III [K02299]
  cyoD (PPZ50_06980): cytochrome o ubiquinol oxidase subunit IV [K02300]
  mtgA (PPZ50_12140): monofunctional biosynthetic peptidoglycan transglycosylase [K03814; EC 2.4.99.28]
  PPZ50_15715: aromatic ring-hydroxylating dioxygenase subunit alpha [K03862; EC 1.14.13.82]
  PPZ50_14000: NAD(P)/FAD-dependent oxidoreductase [K03885; EC 1.6.5.9]
  PPZ50_17380: NAD(P)/FAD-dependent oxidoreductase [K03885; EC 1.6.5.9]
  PPZ50_02275: PBP1A family penicillin-binding protein [K05366; EC 2.4.99.28, 3.4.16.4]
  mrdA (PPZ50_10330): penicillin-binding protein 2 [K05515; EC 3.4.16.4]
  PPZ50_10755: D-alanyl-D-alanine carboxypeptidase [K07258; EC 3.4.16.4]
  PPZ50_13380: M15 family metallopeptidase [K07260; EC 3.4.17.14]
  PPZ50_03030: cytochrome c family protein [K08738]
  PPZ50_13115: c-type cytochrome [K08738]
  ctaD (PPZ50_11115): cytochrome c oxidase subunit I [K15408; EC 7.1.1.9]
  ctaD (PPZ50_14730): cytochrome c oxidase subunit I [K15408; EC 7.1.1.9]
  PPZ50_05105: HAD family hydrolase [K21830; EC 3.1.3.75]

## Modules complete in this genome
  Valine/isoleucine biosynthesis, pyruvate => valine / 2-oxobutanoate => isoleucine (M00019)
  Serine biosynthesis, glycerate-3P => serine (M00020)
  Cysteine biosynthesis, serine => cysteine (M00021)
  Shikimate pathway, phosphoenolpyruvate + erythrose-4P => chorismate (M00022)
  Tryptophan biosynthesis, chorismate => tryptophan (M00023)
  Phenylalanine biosynthesis, chorismate => phenylpyruvate => phenylalanine (M00024)
  Histidine biosynthesis, PRPP => histidine (M00026)
  Ornithine biosynthesis, glutamate => ornithine (M00028)
  De novo purine biosynthesis, PRPP + glutamine => IMP (M00048)
  Adenine ribonucleotide biosynthesis, IMP => ADP,ATP (M00049)
  Guanine ribonucleotide biosynthesis, IMP => GDP,GTP (M00050)
  Pyrimidine ribonucleotide biosynthesis, UMP => UDP/UTP,CDP/CTP (M00052)
  Deoxyribonucleotide biosynthesis, ADP/GDP/CDP/UDP => dATP/dGTP/dCTP/dUTP (M00053)
  Tyrosine biosynthesis, chorismate => arogenate => tyrosine (M00040)
  beta-Oxidation, acyl-CoA synthesis (M00086)
  Glucuronate degradation, glucuronate => pyruvate + glyceraldehyde-3P (M00061)
  Tyrosine degradation, tyrosine => homogentisate (M00044)
  NADH:quinone oxidoreductase, prokaryotes (M00144)
  Citrate cycle, first carbon oxidation, oxaloacetate => 2-oxoglutarate (M00010)
  Glyoxylate cycle (M00012)
  Glycolysis, core module involving three-carbon compounds (M00002)
  Gluconeogenesis, oxaloacetate => fructose-6P (M00003)
  PRPP biosynthesis, ribose-5P => PRPP (M00005)
  NAD biosynthesis, aspartate => quinolinate => NAD (M00115)
  Glutathione biosynthesis, glutamate => glutathione (M00118)
  Pentose phosphate pathway, non-oxidative phase, fructose-6P => ribose-5P (M00007)
  Entner-Doudoroff pathway, glucose-6P => glyceraldehyde-3P + pyruvate (M00008)
  Proline biosynthesis, glutamate => proline (M00015)
  Threonine biosynthesis, aspartate => homoserine => threonine (M00018)
  Coenzyme A biosynthesis, pantothenate => CoA (M00120)
  Cobalamin biosynthesis, cobyrinate a,c-diamide => cobalamin (M00122)
  Lycopene biosynthesis, geranylgeranyl-PP => lycopene (M00097)
  Propanoyl-CoA metabolism, propanoyl-CoA => succinyl-CoA (M00741)
  Assimilatory sulfate reduction, sulfate => H2S (M00176)
  Cytochrome bc1 complex respiratory unit (M00151)
  Cytochrome c oxidase, prokaryotes (M00155)
  Glycine cleavage system (M00621)
  Cytochrome o ubiquinol oxidase (M00417)
  Assimilatory nitrate reduction, nitrate => ammonia (M00531)
  Catechol ortho-cleavage, catechol => 3-oxoadipate (M00568)
  Isoleucine biosynthesis, threonine => 2-oxobutanoate => isoleucine (M00570)
  F-type ATPase, prokaryotes and chloroplasts (M00157)
  Leucine biosynthesis, 2-oxoisovalerate => 2-oxoisocaproate (M00432)
  Fatty acid biosynthesis, initiation (M00082)
  Fatty acid biosynthesis, elongation (M00083)
  CAM (Crassulacean acid metabolism), dark (M00168)
  Pyruvate oxidation, pyruvate => acetyl-CoA (M00307)
  beta-Oxidation (M00087)
  Phosphatidylcholine (PC) biosynthesis, PE => PC (M00091)
  Phosphatidylethanolamine (PE) biosynthesis, PA => PS => PE (M00093)
  CAM (Crassulacean acid metabolism), light (M00169)
  Arginine biosynthesis, ornithine => arginine (M00844)
  Glycogen biosynthesis, glucose-1P => glycogen/starch (M00854)
  Lipoic acid biosynthesis, plants and bacteria, octanoyl-ACP => dihydrolipoyl-E2/H (M00881)
  Pyrimidine deoxyribonucleotide biosynthesis, UDP => dTTP (M00938)
  UDP-L-FucNAc biosynthesis, UDP-GlcNAc => UDP-L-FucNAc (M00923)
  Proline degradation, proline => glutamate (M00970)
  Cobalamin biosynthesis, aerobic, uroporphyrinogen III => precorrin 2 => cobyrinate a,c-diamide (M00925)
  UDP-GlcNAc biosynthesis, prokaryotes, Fru-6P => UDP-GlcNAc (M00909)
  UDP-MurNAc biosynthesis, Fru-6P => UDP-MurNAc (M00995)
  UDP-GlcA/GalA biosynthesis, UDP-Glc => UDP-GlcA => UDP-GalA (M00999)
  UDP-ManNAcA biosynthesis, UDP-GlcNAc => UDP-ManNAcA (M01014)
  UDP-Galf biosynthesis, UDP-Glc => UDP-Galf (M01004)
